# Cardiolipin Biosynthesis CL(8:0/i-14:0/i-18:0/25:0) (SMP0497465)

Organism: Mus musculus
Category: Metabolite Pathway / Metabolic

## Reactions among these elements
1. Dihydroxyacetone phosphate + NADH => Glycerol 3-phosphate + NAD; catalysed by Glycerol-3-phosphate dehydrogenase [NAD(+)], cytoplasmic (Gpd1)
2. Octanoyl-CoA + Glycerol 3-phosphate => Coenzyme A + LysoPA(8:0/0:0); catalysed by Glycerol-3-phosphate acyltransferase (Gpam)
3. LysoPA(8:0/0:0) + Isotetradecanoyl-CoA => Coenzyme A + PA(8:0/i-14:0); catalysed by 1-Acyl-sn-glycerol-3-phosphate acyltransferase epsilon

## Proteins
Glycerol-3-phosphate dehydrogenase [NAD(+)], cytoplasmic (Gpd1, P13707); Glycerol-3-phosphate dehydrogenase [NAD(+)], cytoplasmic (Gpd1, Q5DTS5); 1-Acyl-sn-glycerol-3-phosphate acyltransferase epsilon (Agpat5, Q9D1E8); 1-acyl-sn-glycerol-3-phosphate acyltransferase epsilon (Agpat5, Q8CGN6); Phosphatidate cytidylyltransferase 2 (Cds2, Q99L43); Phosphatidate cytidylyltransferase 2 (Cds2, Q6NSU1); CDP-diacylglycerol--glycerol-3-phosphate 3-phosphatidyltransferase, mitochondrial (Pgs1, Q8BHF7); CDP-diacylglycerol--glycerol-3-phosphate 3-phosphatidyltransferase, mitochondrial (Pgs1, Q8R4R7); Phosphatidylglycerophosphatase and protein-tyrosine phosphatase 1 (Ptpmt1, Q66GT5); Phosphatidylglycerophosphatase and protein-tyrosine phosphatase 1 (Ptpmt1, Q9D622); Glycerol-3-phosphate acyltransferase; Cardiolipin synthase

## Genes in the diagram
Gpam, Crls1

## Metabolites
Coenzyme A; Cytidine monophosphate; Cytidine triphosphate; Dihydroxyacetone phosphate; Glycerol 3-phosphate; Hydrogen Ion; Isotetradecanoyl-CoA; LysoPA(8:0/0:0); NAD; NADH; Octanoyl-CoA; PA(8:0/i-14:0); PG(16:0/16:0); Phosphate; Pyrophosphate; Water

## Description
Cardiolipin (CL) is an important component of the inner mitochondrial membrane where it constitutes about 20% of the total lipid composition. It is essential for the optimal function of numerous enzymes that are involved in mitochondrial energy metabolism (Wikipedia). Cardiolipin biosynthesis occurs mainly in the mitochondria, but there also exists an alternative synthesis route for CDP-diacylglycerol that takes place in the endoplasmic reticulum. This second route may supplement this pathway. All membrane-localized enzymes are coloured dark green in the image. First, dihydroxyacetone phosphate (or glycerone phosphate) from glycolysis is used by the cytosolic enzyme glycerol-3-phosphate dehydrogenase [NAD(+)] to synthesize sn-glycerol 3-phosphate. Second, the mitochondrial outer membrane enzyme glycerol-3-phosphate acyltransferase esterifies an acyl-group to the sn-1 position of sn-glycerol 3-phosphate to form 1-acyl-sn-glycerol 3-phosphate (lysophosphatidic acid or LPA). Third, the enzyme 1-acyl-sn-glycerol-3-phosphate acyltransferase converts LPA into phosphatidic acid (PA or 1,2-diacyl-sn-glycerol 3-phosphate) by esterifying an acyl-group to the sn-2 position of the glycerol backbone. PA is then transferred to the inner mitochondrial membrane to continue cardiolipin synthesis. Fourth, magnesium-dependent phosphatidate cytidylyltransferase catalyzes the conversion of PA into CDP-diacylglycerol. Fifth, CDP-diacylglycerol--glycerol-3-phosphate 3-phosphatidyltransferase synthesizes phosphatidylglycerophosphate (PGP). Sixth, phosphatidylglycerophosphatase and protein-tyrosine phosphatase dephosphorylates PGP to form phosphatidylglycerol (PG). Last, cardiolipin synthase catalyzes the synthesis of cardiolipin by transferring a phosphatidyl group from a second CDP-diacylglycerol to PG. It requires a divalent metal cation cofactor.

## References
PMID 3027100, PMID 3755721, PMID 3015943, PMID 1721057, PMID 16682971, PMID 16141072